AGORA2 Mycoplasma pneumoniae FH: Vitamin B12 metabolism
Organism: Mycoplasma pneumoniae FH
5 reactions.
Reactions are grouped by the subsystem they have in other AGORA2 strains.

1. Cobinamide adenyltransferase (CBIAT), EC 2.5.1.17
   ATP + Cobinamide + H+ <=> Adenosyl cobinamide + triphosphate(5-)  (cytoplasm)

2. Adenosyl cobinamide kinase (GTP) (ADOCBIK2), EC 2.7.1.156
   Adenosyl cobinamide + GTP => Adenosyl cobinamide phosphate + GDP + H+  (cytoplasm)

3. Adenosyl cobinamide phosphate guanyltransferase (ACBIPGT), EC 2.7.1.156
   Adenosyl cobinamide phosphate + GTP + H+ => Adenosine-GDP-cobinamide + Diphosphate  (cytoplasm)

4. Adenosylcobalamin 5-phosphate synthase (ADOCBLS), EC 3.1.3.73
   Adenosine-GDP-cobinamide + N1-(alpha-D-ribosyl)-5,6-dimethylbenzimidazole => Adenosylcobalamin + GMP + H+  (cytoplasm)

5. alpha-ribazole 5-phosphate phosphatase (RZ5PP), EC 3.1.3.-
   N1-(5-Phospho-alpha-D-ribosyl)-5,6-dimethylbenzimidazole + H2O => phosphate + N1-(alpha-D-ribosyl)-5,6-dimethylbenzimidazole  (cytoplasm)